Phenylalanine metabolism in Anaerofustis stercorihominis DSM 17244
Subsystem of AGORA 1.03 Anaerofustis stercorihominis DSM 17244, a genome-scale metabolic model of Anaerofustis stercorihominis DSM 17244. It holds 11 reactions and 12 genes.

- D-Erythrose 4-phosphate + Water + Phosphoenolpyruvate => 2-Dehydro-3-deoxy-D-arabino-heptonate 7-phosphate + hydrogenphosphate in the cytosol. 3-deoxy-D-arabino-heptulosonate 7-phosphate synthetase (EC 2.5.1.54), encoded by 6666666.58838.peg.801.
- 2-Dehydro-3-deoxy-D-arabino-heptonate 7-phosphate => 3-Dehydroquinate + hydrogenphosphate in the cytosol. 3-dehydroquinate synthase (EC 4.2.3.4), encoded by 6666666.58838.peg.800.
- 3-Dehydroquinate => 3-Dehydroshikimate + Water in the cytosol. 3-dehydroquinate dehydratase, irreversible (EC 4.2.1.10), encoded by 6666666.58838.peg.607.
- 3-Dehydroshikimate + proton + Nicotinamide adenine dinucleotide phosphate - reduced <=> Nicotinamide adenine dinucleotide phosphate + Shikimate in the cytosol. shikimate dehydrogenase (EC 1.1.1.25, 1.1.1.282), encoded by 6666666.58838.peg.796.
- ATP + Shikimate => ADP + proton + Shikimate 5-phosphate in the cytosol. shikimate kinase (EC 2.7.1.71), encoded by 6666666.58838.peg.795.
- Phosphoenolpyruvate + Shikimate 5-phosphate <=> 5-O-(1-Carboxyvinyl)-3-phosphoshikimate + hydrogenphosphate in the cytosol. 3-phosphoshikimate 1-carboxyvinyltransferase (EC 2.5.1.19), encoded by 6666666.58838.peg.1161 or 6666666.58838.peg.799.
- 5-O-(1-Carboxyvinyl)-3-phosphoshikimate => chorismate + hydrogenphosphate in the cytosol. chorismate synthase (EC 4.2.3.5), encoded by 6666666.58838.peg.798.
- chorismate => Prephenate in the cytosol. chorismate mutase (EC 5.4.99.5), encoded by 6666666.58838.peg.797.
- L-Arogenate + Oxaloacetate <=> L-aspartate(1-) + Prephenate in the cytosol. L-arogenate:2-oxoglutarate aminotransferase, encoded by 6666666.58838.peg.1435.
- proton + Prephenate => carbon dioxide + Water + keto-phenylpyruvate in the cytosol. prephenate dehydratase (EC 4.2.1.51, 4.2.1.91), encoded by 6666666.58838.peg.1197 or 6666666.58838.peg.797.
- 2-Oxoglutarate + L-phenylalanine <=> L-glutamate(1-) + keto-phenylpyruvate in the cytosol. Phenylalanine Transaminase (EC 2.6.1.1, 2.6.1.5, 2.6.1.57), encoded by 445971.6.peg.1383.

Genes: 6666666.58838.peg.797, 6666666.58838.peg.798, 6666666.58838.peg.801, 6666666.58838.peg.800, 6666666.58838.peg.607, 6666666.58838.peg.1435, 445971.6.peg.1383, 6666666.58838.peg.1197, 6666666.58838.peg.1161, 6666666.58838.peg.799, 6666666.58838.peg.796, 6666666.58838.peg.795